AGORA2 Escherichia coli H397: Cholesterol metabolism
Organism: Escherichia coli H397
5 reactions and 9 genes.

1. Dimethylallyltranstransferase, EC 2.5.1.1
   Dimethylallyl diphosphate + Isopentenyl diphosphate -> Geranyl diphosphate + Diphosphate  (cytosol)
   Genes: ESPG_RS05575 and unknown genes and (WP_000347226.1 or ESPG_RS16695)

2. Geranyltranstransferase, EC 2.5.1.10
   Geranyl diphosphate + Isopentenyl diphosphate -> Farnesyl diphosphate + Diphosphate  (cytosol)
   Genes: ((WP_000347226.1 or ESPG_RS16695) and unknown gene and ESPG_RS05575 and unknown gene) or (WP_000347226.1 or ESPG_RS16695)

3. Farnesyltranstransferase, EC 2.5.1.29
   Farnesyl diphosphate + Isopentenyl diphosphate -> 2-trans,6-trans,10-trans-geranylgeranyl diphosphate(3-) + Diphosphate  (cytosol)
   Genes: ESPG_RS05575

4. Farnesyltranstransferase (Trans, Trans, Cis-Geranylgeranyl Diphosphate-Generating), EC 2.5.1.-
   Farnesyl diphosphate + Isopentenyl diphosphate -> Diphosphate + trans,trans,cis-Geranylgeranyl diphosphate  (cytosol)
   Genes: ESPG_RS12355

5. Squalene epoxidase (nad[c])
   H+ + NADH + O2 + squalene -> (S)-2,3-epoxysqualene + H2O + NAD+  (cytosol)
   Genes: WP_001350654.1 or WP_001350871.1 or WP_071588928.1 or WP_071987399.1 or WP_071596703.1

Genes: ESPG_RS05575, WP_000347226.1, ESPG_RS16695, ESPG_RS12355, WP_001350654.1, WP_001350871.1, WP_071588928.1, WP_071987399.1, WP_071596703.1